Nitrogen Metabolism in Escherichia coli str. K-12 substr. MG1655
Subsystem of eco_cellfree (igem2016-uoft-drylab/gol_FBA), a genome-scale metabolic model of Escherichia coli str. K-12 substr. MG1655. It holds 13 reactions and 16 genes.

1. 4-(2-Aminoethyl)-1,2-benzenediol:oxygen oxidoreductase(deaminating)(flavin-containing) (42A12BOOXpp), EC 1.4.3.6
   Dopamine + H2O + O2 → Ammonium + 3,4-Dihydroxyphenylacetaldehyde + Hydrogen peroxide  (all)
   Genes: tynA

2. allantoinase (ALLTN), EC 3.5.2.5
   H2O + Allantoin → Allantoate + H+  (all)
   Genes: allB

3. Cyanate aminohydrolase (CYNTAH), EC 4.2.1.104
   Cyanate + Bicarbonate + 3 H+ → 2 CO2 + Ammonium  (all)
   Genes: cynS

4. NADH:flavorubredoxin oxidoreductase (NHFRBO), EC 1.7.1.14
   Nicotinamide adenine dinucleotide - reduced + H+ + 2 Nitric oxide → H2O + Nitrous oxide + Nicotinamide adenine dinucleotide  (all)
   Genes: norV and norW

5. nitric oxide dioxygenase (NODOx), EC 1.14.12.17
   Nicotinamide adenine dinucleotide - reduced + 2 O2 + 2 Nitric oxide → Nicotinamide adenine dinucleotide + 2 Nitrate + H+  (all)
   Genes: hmp

6. Nitrate reductase (Ubiquinol-8) (NO3R1bpp), EC 1.7.99.4
   Nitrate + Ubiquinol-8 → H2O + Nitrite + Ubiquinone-8  (all)
   Genes: (napB and napA) and napC and napG and napH

7. nitrite Reductase (Ubiquinole-8, periplasm) (NTRIR3pp)
   Nitrite + 2 H+ + 3 Ubiquinol-8 → 2 H2O + 3 Ubiquinone-8 + Ammonium  (all)
   Genes: nrfA and nrfB and nrfC and nrfD

8. nitrite Reductase (Menaquinole-8, periplasm) (NTRIR4pp)
   2 H+ + Nitrite + 3 Menaquinol 8 → 2 H2O + 3 Menaquinone 8 + Ammonium  (all)
   Genes: nrfA and nrfB and nrfC and nrfD

9. Nitrate reductase (Menaquinol-8) (periplasm) (NO3R2bpp), EC 1.7.99.4
   Nitrate + Menaquinol 8 → H2O + Menaquinone 8 + Nitrite  (all)
   Genes: (napB and napA) and napC

10. nitric oxide dioxygenase (NODOy), EC 1.14.12.17
   Nicotinamide adenine dinucleotide phosphate - reduced + 2 O2 + 2 Nitric oxide → Nicotinamide adenine dinucleotide phosphate + 2 Nitrate + H+  (all)
   Genes: hmp

11. Phenethylamine oxidase (PEAMNOpp), EC 1.4.3.6
   H2O + O2 + Phenethylamine → Ammonium + Phenylacetaldehyde + Hydrogen peroxide  (all)
   Genes: tynA

12. Tyramine:oxygen oxidoreductase(deaminating)(flavin-containing) (periplasm) (TYROXDApp), EC 1.4.3.6
   H2O + Tyramine + O2 → Ammonium + 4-Hydroxyphenylacetaldehyde + Hydrogen peroxide  (all)
   Genes: tynA

13. Ureidoglycolate hydrolase (UGLYCH), EC 3.5.3.19
   H2O + (-)-Ureidoglycolate + 2 H+ → CO2 + 2 Ammonium + Glyoxylate  (all)
   Genes: allA